# beta-Lactam resistance - Picosynechococcus sp. PCC 11901
KEGG pathway pip01501
Organism: Picosynechococcus sp. PCC 11901 (Prokaryotes > Bacteria > Cyanobacteriota > Picosynechococcus)
Genes are placed on KEGG's reference pathway by orthology. The organism may not use every step.
Only part of this genome's gene assignments is listed here.
Class: Human Diseases > Drug resistance: antimicrobial

Interactions and regulation (reference wiring, genes placed by orthology)
Key: -> activation, -| inhibition, => induced expression, =| repressed expression, --- binding, -+- dissociation, ..> indirect effect, -/- lost interaction, ... state change.
beta-Lactam antibiotics -| FEK30_04735 [mrcA]; mrdA

Genes
FEK30_04735: PBP1A family penicillin-binding protein [K05366; EC 2.4.99.28, 3.4.16.4]
mrdA (FEK30_12330): penicillin-binding protein 2 [K05515; EC 3.4.16.4]
